A KEGG organism pathway
Organism: Cedecea neteri M006 (Prokaryotes > Bacteria > Enterobacteria > Cedecea)
The steps and any description are KEGG's general ones. This genome's genes are matched to them by orthology.

## Reactions
L-Arginine <=> D-Arginine (R00567, EC 5.1.1.10). Catalysed by amino-acid racemase: LH23_01425.
L-Alanine <=> D-Alanine (R00401, EC 5.1.1.1). Catalysed by alanine racemase: alr (LH23_06730), LH23_18965.
D-Alanine => D-Alanyl-D-alanine. ATP + 2 D-Alanine <=> ADP + Orthophosphate + D-Alanyl-D-alanine (R01150, EC 6.3.2.4). Catalysed by D-alanine-D-alanine ligase: ddl (LH23_08955), LH23_09975.
D-Alanine => O-D-Alanyl-poly(ribitol phosphate). ATP + D-Alanine + Poly(ribitol phosphate) <=> AMP + Diphosphate + O-D-Alanyl-poly(ribitol phosphate) (R02718, EC 6.1.1.13). Catalysed by D-alanine--poly(phosphoribitol) ligase subunit 1: LH23_09745; D-alanine--poly(phosphoribitol) ligase subunit 2: LH23_09740.
L-Glutamine <=> D-Glutamine (R00579, EC 5.1.1.10). Catalysed by amino-acid racemase: LH23_01425.
D-Glutamine => D-Glutamate. D-Glutamine + H2O <=> D-Glutamate + Ammonia (R01579, EC 3.5.1.2). Catalysed by glutaminase: LH23_17610.
D-Glutamate => UDP-N-acetylmuramoyl-L-alanyl-D-glutamate. ATP + UDP-N-acetylmuramoyl-L-alanine + D-Glutamate <=> ADP + Orthophosphate + UDP-N-acetylmuramoyl-L-alanyl-D-glutamate (R02783, EC 6.3.2.9). Catalysed by UDP-N-acetylmuramoylalanine--D-glutamate ligase: murD (LH23_08935).
N-Acetyl-D-glutamate <=> N-Acetyl-L-glutamate (R13097, EC 5.1.1.25). Catalysed by L-Ala-D/L-Glu epimerase / N-acetyl-D-glutamate racemase: LH23_17950.
L-Glutamate <=> D-Glutamate (R00260, EC 5.1.1.3). Catalysed by glutamate racemase: LH23_05885.
L-Serine <=> D-Serine (R00589, EC 5.1.1.10). Catalysed by amino-acid racemase: LH23_01425.
L-Ornithine <=> D-Ornithine (R00672, EC 5.1.1.10). Catalysed by amino-acid racemase: LH23_01425.
D-Phenylalanine => Phenylpyruvate. D-Phenylalanine + H2O + Quinone <=> Phenylpyruvate + Ammonia + Hydroquinone (R01374, EC 1.4.5.1). Catalysed by D-amino-acid dehydrogenase: LH23_18970.
L-Cysteine <=> D-Cysteine (R00903, EC 5.1.1.10). Catalysed by amino-acid racemase: LH23_01425.
D-Cysteine => Pyruvate. D-Cysteine + H2O <=> Hydrogen sulfide + Ammonia + Pyruvate (R01874, EC 4.4.1.15). Catalysed by D-cysteine desulfhydrase: LH23_10495, LH23_16760, LH23_19680.
LL-2,6-Diaminoheptanedioate <=> meso-2,6-Diaminoheptanedioate (R02735, EC 5.1.1.7). Catalysed by diaminopimelate epimerase: dapF (LH23_06125).
meso-2,6-Diaminoheptanedioate => L-Lysine. meso-2,6-Diaminoheptanedioate <=> L-Lysine + CO2 (R00451, EC 4.1.1.20). Catalysed by diaminopimelate decarboxylase: LH23_01410.
L-Lysine <=> D-Lysine (R00460, EC 5.1.1.10). Catalysed by amino-acid racemase: LH23_01425.

Name of this pathway: D-Amino acid metabolism - Cedecea neteri M006
KEGG pathway cem00470
Class: Metabolism > Metabolism of other amino acids
